Transport [c, g] in Saccharomyces cerevisiae S288C
Subsystem of tarmodcandida (hongzhonglu/AlphaGEM), a genome-scale metabolic model of Saccharomyces cerevisiae S288C. It holds 17 reactions and 5 genes.

1. GDP-mannose antiport
   GDP-alpha-D-mannose [cytosol] + GMP [Golgi apparatus] -> GDP-alpha-D-mannose [Golgi apparatus] + GMP [cytosol]
   Genes: Q5A477
   Evidence: PMID 9395539
   MetaNetX MNXR100090

2. GDP-alpha-D-mannose transport
   GDP-alpha-D-mannose [cytosol] <-> GDP-alpha-D-mannose [Golgi apparatus]
   Genes: Q5A477
   MetaNetX MNXR131177

3. UDPgalactose transport
   UDP-D-galactose [cytosol] -> UDP-D-galactose [Golgi apparatus]
   Genes: Q5ADN8
   Evidence: PMID 11284009
   MetaNetX MNXR105061

4. GDP transport
   GDP [Golgi apparatus] <-> GDP [cytosol]
   MetaNetX MNXR100096

5. H+ diffusion
   H+ [cytosol] <-> H+ [Golgi apparatus]
   MetaNetX MNXR100765

6. water diffusion
   H2O [cytosol] <-> H2O [Golgi apparatus]
   MetaNetX MNXR98641

7. ceramide transport
   ceramide backbone [Golgi apparatus] -> ceramide backbone [cytosol]
   Note: pseudo-reaction part of the SLIMEr formalism (PR #112); units in mg/gDWh

8. inositol phosphomannosylinositol phosphoceramide transport
   inositol phosphomannosylinositol phosphoceramide backbone [Golgi apparatus] -> inositol phosphomannosylinositol phosphoceramide backbone [cytosol]
   Note: pseudo-reaction part of the SLIMEr formalism (PR #112); units in mg/gDWh

9. inositol-P-ceramide transport
   inositol-P-ceramide backbone [Golgi apparatus] -> inositol-P-ceramide backbone [cytosol]
   Note: pseudo-reaction part of the SLIMEr formalism (PR #112); units in mg/gDWh

10. mannosylinositol phosphorylceramide transport
   mannosylinositol phosphorylceramide backbone [Golgi apparatus] -> mannosylinositol phosphorylceramide backbone [cytosol]
   Note: pseudo-reaction part of the SLIMEr formalism (PR #112); units in mg/gDWh

11. Calcium-transporting ATPase 2 (EC 3.6.3.8) (Golgi Ca(2+)-ATPase)
   H2O [Golgi apparatus] + Ca(2+) [cytosol] + ATP [Golgi apparatus] -> H+ [Golgi apparatus] + phosphate [Golgi apparatus] + Ca(2+) [Golgi apparatus] + ADP [Golgi apparatus]
   Genes: A0A1D8PQK6
   Note: added after new annotation (PR #142)

12. Anion/proton exchange transporter GEF1 (CLC protein GEF1) (ClC-A) (ClC-Y1) (Voltage-gated chloride channel) [Cleaved into: GEF1 N-terminal; GEF1 C-terminal]
   chloride [Golgi apparatus] <-> chloride [cytosol]
   Genes: A0A1D8PJZ9
   Note: added after new annotation (PR #142)

13. Copper-transporting ATPase (EC 3.6.3.54) (Cu(2+)-ATPase)
   ATP [cytosol] + H2O [cytosol] + Cu2(+) [cytosol] -> ADP [cytosol] + H+ [cytosol] + phosphate [cytosol] + Cu2(+) [Golgi apparatus]
   Genes: A0A1D8PEI4
   Note: added after new annotation (PR #142)

14. phosphate transport
   phosphate [cytosol] <-> phosphate [Golgi apparatus]
   MetaNetX MNXR102871
   Note: added after Gapfilling (PR #185); rhea:32823; unknown transporter

15. UDP transport
   UDP [cytosol] <-> UDP [Golgi apparatus]
   MetaNetX MNXR105076
   Note: added after Gapfilling (PR #185); unknown transporter

16. UMP transport
   UMP [cytosol] <-> UMP [Golgi apparatus]
   MetaNetX MNXR105127
   Note: added after Gapfilling (PR #185); rhea:27926; unknown transporter

17. UDP-N-acetyl-alpha-D-glucosamine transport
   UDP-N-acetyl-alpha-D-glucosamine [cytosol] <-> UDP-N-acetyl-alpha-D-glucosamine [Golgi apparatus]
   MetaNetX MNXR105021
   Note: added after Gapfilling (PR #185); seed:rxn09342; unknown transporter